iCEL1314 (WalhoutLab/eFPA): Transport (part 1 of 2)
Organism: an organism or community that the file does not name
555 reactions and 24 genes.

1. TCM5004
   Isovaleryl-CoA [cytosol] <-> Isovaleryl-CoA [mitochondrion]
   Genes: TBD

2. TCE5016
   D-Gluconate [extracellular space] <-> D-Gluconate [cytosol]
   Genes: ND

3. TCE5017
   Thiamin [extracellular space] <-> Thiamin [cytosol]
   Genes: TBD

4. TCM0107
   Thiamin [cytosol] -> Thiamin [mitochondrion]
   Genes: ND

5. TCM5018
   Thiamine diphosphate [cytosol] -> Thiamine diphosphate [mitochondrion]
   Genes: ND

6. TCE5019, EC 3.6.3.9
   ATP [cytosol] + H2O [cytosol] + 2 potassium [extracellular space] + 3 Sodium [cytosol] -> ADP [cytosol] + H+ [cytosol] + Phosphate [cytosol] + 2 potassium [cytosol] + 3 Sodium [extracellular space]
   Genes: (eat-6 or catp-4 or catp-3 or catp-2 or catp-1) and (nkb-1 or nkb-2 or nkb-3)

7. TCE1143
   potassium [extracellular space] <-> potassium [cytosol]
   Genes: ND

8. TCE5021
   (S)-2-Hydroxyglutarate [cytosol] <-> (S)-2-Hydroxyglutarate [extracellular space]
   Genes: TBD

9. TCE5022
   sedoheptulose [cytosol] <-> sedoheptulose [extracellular space]
   Genes: ND

10. TCE5024
   beta-Carotene [cytosol] <-> beta-Carotene [extracellular space]
   Genes: ND

11. TCE5031
   N2-Acetyl-L-ornithine [extracellular space] <-> N2-Acetyl-L-ornithine [cytosol]
   Genes: ND

12. TCE5075
   2-Hydroxyphenylacetate [cytosol] <-> 2-Hydroxyphenylacetate [extracellular space]
   Genes: ND

13. TCE5076
   Phenethylamine [cytosol] -> Phenethylamine [extracellular space]
   Genes: ND

14. TCE5077
   2-Phenylacetamide [cytosol] -> 2-Phenylacetamide [extracellular space]
   Genes: ND

15. TCE5078
   enol-Phenylpyruvate [cytosol] -> enol-Phenylpyruvate [extracellular space]
   Genes: ND

16. TCM5032
   all-trans-Nonaprenyl diphosphate [cytosol] <-> all-trans-Nonaprenyl diphosphate [mitochondrion]
   Genes: ND

17. TCE5035
   Propionate (n-C3:0) [extracellular space] <-> Propionate (n-C3:0) [cytosol]
   Genes: ND

18. TCM5034
   Propionate (n-C3:0) [cytosol] <-> Propionate (n-C3:0) [mitochondrion]
   Genes: ND

19. TCM5037
   Ubiquinone-8 [cytosol] <-> Ubiquinone-8 [mitochondrion]
   Genes: TBD

20. TCE5038
   Cellobiose [cytosol] <-> Cellobiose [extracellular space]
   Genes: ND

21. TCE5040
   7alpha-Hydroxy-3-oxo-4-cholestenoate [extracellular space] <-> 7alpha-Hydroxy-3-oxo-4-cholestenoate [cytosol]
   Genes: ND

22. TCM5040
   7alpha-Hydroxy-3-oxo-4-cholestenoate [cytosol] <-> 7alpha-Hydroxy-3-oxo-4-cholestenoate [mitochondrion]
   Genes: ND

23. TCE5041
   Lactose [extracellular space] <-> Lactose [cytosol]
   Genes: ND

24. TCE5042
   D-Glucuronate [extracellular space] <-> D-Glucuronate [cytosol]
   Genes: ND

25. TCE5043
   D-Glucarate [extracellular space] <-> D-Glucarate [cytosol]
   Genes: ND

26. TCE5045
   Glycolate [extracellular space] <-> Glycolate [cytosol]
   Genes: ND

27. TCE5046
   trimethylamine [extracellular space] <-> trimethylamine [cytosol]
   Genes: ND

28. TCM5047
   ATP [cytosol] + Phosphate [mitochondrion] -> Phosphate [cytosol] + ATP [mitochondrion]
   Genes: ND

29. TCM5060
   Methylglyoxal [cytosol] -> Methylglyoxal [mitochondrion]
   Genes: TBD

30. TCM5061
   Fe3+ [cytosol] <-> Fe3+ [mitochondrion]
   Genes: ND

31. TCM5062
   D-3-Amino-isobutanoate [cytosol] <-> D-3-Amino-isobutanoate [mitochondrion]
   Genes: ND

32. TCE5063
   Propylene glycol [extracellular space] <-> Propylene glycol [cytosol]
   Genes: ND

33. TCM5064
   N6,N6,N6-Trimethyl-L-lysine [cytosol] <-> N6,N6,N6-Trimethyl-L-lysine [mitochondrion]
   Genes: TBD

34. TCM5065
   3-Hydroxy-N6,N6,N6-trimethyl-L-lysine [cytosol] <-> 3-Hydroxy-N6,N6,N6-trimethyl-L-lysine [mitochondrion]
   Genes: TBD

35. TCE5066
   Selenite [cytosol] <-> Selenite [extracellular space]
   Genes: TBD

36. TCM5067
   L-sulfolactate [cytosol] <-> L-sulfolactate [mitochondrion]
   Genes: ND

37. TCE5504
   L-sulfolactate [cytosol] -> L-sulfolactate [extracellular space]
   Genes: ND

38. TCE5069
   Selenocysteine [cytosol] <-> Selenocysteine [extracellular space]
   Genes: ND

39. TCE5070
   FMN [extracellular space] -> FMN [cytosol]
   Genes: ND

40. TCE5071
   L-Allo-threonine [cytosol] <-> L-Allo-threonine [extracellular space]
   Genes: ND

41. TCE5072
   Selenomethionine [extracellular space] <-> Selenomethionine [cytosol]
   Genes: ND

42. TCE5073
   1-Acyl-sn-glycero-3-phosphoglycerol [extracellular space] -> 1-Acyl-sn-glycero-3-phosphoglycerol [cytosol]
   Genes: ND

43. TCE5074
   1-Acyl-sn-glycero-3-phosphoserine [extracellular space] -> 1-Acyl-sn-glycero-3-phosphoserine [cytosol]
   Genes: ND

44. TCE5079
   Ubiquinone-8 [cytosol] <-> Ubiquinone-8 [extracellular space]
   Genes: TBD

45. TCE5080
   N-Acetyl-D-glucosamine [cytosol] <-> N-Acetyl-D-glucosamine [extracellular space]
   Genes: TBD

46. TCE5505
   H+ [cytosol] <-> H+ [extracellular space]
   Genes: NA

47. TCE5082
   Trehalose [cytosol] <-> Trehalose [extracellular space]
   Genes: TBD

48. TCE5083
   Xanthurenic acid [cytosol] <-> Xanthurenic acid [extracellular space]
   Genes: ND

49. TCE5084
   Folate [cytosol] <-> Folate [extracellular space]
   Genes: folt-1

50. TCE5085
   D-Glucose [cytosol] <-> D-Glucose [extracellular space]
   Genes: fgt-1

51. TCE5094
   Octopamine [cytosol] -> Octopamine [extracellular space]
   Genes: TBD

52. TCE7728
   Indole-3-acetate [cytosol] <-> Indole-3-acetate [extracellular space]
   Genes: ND

53. TCE9072
   Stachyose [cytosol] <-> Stachyose [extracellular space]
   Genes: ND

54. TCE7666
   N-Methylhistamine [cytosol] <-> N-Methylhistamine [extracellular space]
   Genes: ND

55. TCE7572
   5-Hydroxyindoleacetate [cytosol] <-> 5-Hydroxyindoleacetate [extracellular space]
   Genes: ND

56. TCE6001
   Testosterone [cytosol] <-> Testosterone [extracellular space]
   Genes: ND

57. TCE6002
   N-Acetyl-D-galactosamine [cytosol] <-> N-Acetyl-D-galactosamine [extracellular space]
   Genes: ND

58. TCE5098
   D-Aspartate [cytosol] <-> D-Aspartate [extracellular space]
   Genes: ND

59. TCE5100
   Ceramide 1-phosphate [cytosol] <-> Ceramide 1-phosphate [extracellular space]
   Genes: ND

60. TCE5101
   sphingosylphosphorylcholine [cytosol] <-> sphingosylphosphorylcholine [extracellular space]
   Genes: ND

61. TCE5102
   Sphinganine 1-phosphate [cytosol] <-> Sphinganine 1-phosphate [extracellular space]
   Genes: ND

62. TCE5103
   Sphingosine 1-phosphate [cytosol] <-> Sphingosine 1-phosphate [extracellular space]
   Genes: ND

63. TCE5104
   FAD [cytosol] <-> FAD [extracellular space]
   Genes: NA

64. TCE5108
   3-4-Dihydroxyphenylacetate [cytosol] <-> 3-4-Dihydroxyphenylacetate [extracellular space]
   Genes: ND

65. TCM0111
   ADP [cytosol] + ATP [mitochondrion] -> ATP [cytosol] + ADP [mitochondrion]
   Genes: ant-1.1 or ant-1.2 or ant-1.3 or ant-1.4

66. TCE5300
   UDP-D-glucuronate [extracellular space] <-> UDP-D-glucuronate [cytosol]
   Genes: ND

67. TCE5301
   ITP [cytosol] <-> ITP [extracellular space]
   Genes: ND

68. TCE5302
   UTP [cytosol] <-> UTP [extracellular space]
   Genes: ND

69. TCE5306
   3,5-Diiodo-L-tyrosine [cytosol] + Sodium [extracellular space] <-> Sodium [cytosol] + 3,5-Diiodo-L-tyrosine [extracellular space]
   Genes: ND

70. TCE5308
   27-Hydroxycholesterol [cytosol] -> 27-Hydroxycholesterol [extracellular space]
   Genes: ND

71. TCE5309
   25-Hydroxycholesterol [cytosol] -> 25-Hydroxycholesterol [extracellular space]
   Genes: ND

72. TCE5310
   7alpha-Hydroxycholest-4-en-3-one [cytosol] + Sodium [cytosol] <-> Sodium [extracellular space] + 7alpha-Hydroxycholest-4-en-3-one [extracellular space]
   Genes: ND

73. TCE5311
   S-Adenosyl-L-homocysteine [extracellular space] <-> S-Adenosyl-L-homocysteine [cytosol]
   Genes: ND

74. TCM1091
   S-Adenosyl-L-homocysteine [cytosol] <-> S-Adenosyl-L-homocysteine [mitochondrion]
   Genes: ND

75. TCE5312
   Orotidine 5'-phosphate [extracellular space] <-> Orotidine 5'-phosphate [cytosol]
   Genes: ND

76. TCE5313
   Xanthosine 5'-phosphate [extracellular space] <-> Xanthosine 5'-phosphate [cytosol]
   Genes: ND

77. TCE5314
   S-Adenosylmethioninamine [cytosol] <-> S-Adenosylmethioninamine [extracellular space]
   Genes: ND

78. TCE5315
   IMP [extracellular space] <-> IMP [cytosol]
   Genes: ND

79. TCE5316
   5-Amino-1-(5-Phospho-D-ribosyl)imidazole-4-carboxamide [extracellular space] <-> 5-Amino-1-(5-Phospho-D-ribosyl)imidazole-4-carboxamide [cytosol]
   Genes: ND

80. TCE5317
   D-Fructose 1,6-bisphosphate [cytosol] <-> D-Fructose 1,6-bisphosphate [extracellular space]
   Genes: ND

81. TCE5318
   Nicotinate D-ribonucleotide [extracellular space] <-> Nicotinate D-ribonucleotide [cytosol]
   Genes: ND

82. TCE5319
   dCMP [extracellular space] <-> dCMP [cytosol]
   Genes: ND

83. TCE5320
   5-Methylthioadenosine [extracellular space] <-> 5-Methylthioadenosine [cytosol]
   Genes: ND

84. TCE5321
   Retinal [cytosol] <-> Retinal [extracellular space]
   Genes: ND

85. TCE5322
   sn-Glycero-3-phosphocholine [extracellular space] <-> sn-Glycero-3-phosphocholine [cytosol]
   Genes: ND

86. TCE5323
   Pyridoxal 5'-phosphate [extracellular space] <-> Pyridoxal 5'-phosphate [cytosol]
   Genes: ND

87. TCM0062
   Pyridoxal 5'-phosphate [cytosol] <-> Pyridoxal 5'-phosphate [mitochondrion]
   Genes: ND

88. TCE5324
   Tetrahydrobiopterin [cytosol] <-> Tetrahydrobiopterin [extracellular space]
   Genes: ND

89. TCE5325
   6,7-Dihydrobiopterin [cytosol] <-> 6,7-Dihydrobiopterin [extracellular space]
   Genes: ND

90. TCE5326
   L-Kynurenine [extracellular space] <-> L-Kynurenine [cytosol]
   Genes: ND

91. TCE5327
   Dodecanoate (n-C12:0) [cytosol] <-> Dodecanoate (n-C12:0) [extracellular space]
   Genes: ND

92. TCE5328
   N6,N6,N6-Trimethyl-L-lysine [cytosol] <-> N6,N6,N6-Trimethyl-L-lysine [extracellular space]
   Genes: ND

93. TCE5329
   Isocitrate [extracellular space] <-> Isocitrate [cytosol]
   Genes: ND

94. TCM1047
   Citrate [cytosol] + Isocitrate [mitochondrion] <-> Citrate [mitochondrion] + Isocitrate [cytosol]
   Genes: ND

95. TCM1285
   Citrate [cytosol] + L-Malate [mitochondrion] <-> Citrate [mitochondrion] + L-Malate [cytosol]
   Genes: K11H3.3 or Y37B11A.3

96. TCM1277
   Citrate [cytosol] + Phosphoenolpyruvate [mitochondrion] <-> Phosphoenolpyruvate [cytosol] + Citrate [mitochondrion]
   Genes: K11H3.3 or Y37B11A.3

97. TCE5342
   Phosphoenolpyruvate [cytosol] + Bicarbonate [extracellular space] <-> Bicarbonate [cytosol] + Phosphoenolpyruvate [extracellular space]
   Genes: ND

98. TCE0658
   Bicarbonate [cytosol] + Bilirubin beta-diglucuronide [extracellular space] <-> Bicarbonate [extracellular space] + Bilirubin beta-diglucuronide [cytosol]
   Genes: ND

99. TCE0729
   Bicarbonate [cytosol] + Prostaglandin D2 [extracellular space] <-> Prostaglandin D2 [cytosol] + Bicarbonate [extracellular space]
   Genes: ND

100. TCE0602
   Bicarbonate [extracellular space] + Chloride [cytosol] <-> Bicarbonate [cytosol] + Chloride [extracellular space]
   Genes: ND

101. TCE5501
   2 Chloride [extracellular space] + hydroxide ion [cytosol] -> 2 Chloride [cytosol] + hydroxide ion [extracellular space]
   Genes: ND

102. TCE5338
   2 Sodium [extracellular space] + Chloride [extracellular space] + L-Cysteate [extracellular space] <-> L-Cysteate [cytosol] + 2 Sodium [cytosol] + Chloride [cytosol]
   Genes: ND

103. TCE0611
   Chloride [cytosol] + 2 Sulfate [extracellular space] -> 2 Sulfate [cytosol] + Chloride [extracellular space]
   Genes: ND

104. TCE0342
   2 Bicarbonate [cytosol] + Chloride [extracellular space] -> 2 Bicarbonate [extracellular space] + Chloride [cytosol]
   Genes: ND

105. TCE0785
   Bicarbonate [cytosol] + Cholate [extracellular space] <-> Cholate [cytosol] + Bicarbonate [extracellular space]
   Genes: ND

106. TCE0707
   ATP [cytosol] + H2O [cytosol] + Cholate [cytosol] -> ADP [cytosol] + H+ [cytosol] + Phosphate [cytosol] + Cholate [extracellular space]
   Genes: ND

107. TCE0399
   2 Sodium [extracellular space] + Cholate [extracellular space] -> Cholate [cytosol] + 2 Sodium [cytosol]
   Genes: ND

108. TCE0536
   Bicarbonate [cytosol] + Bilirubin [extracellular space] <-> Bicarbonate [extracellular space] + Bilirubin [cytosol]
   Genes: ND

109. TCE0459
   2 Iodide [cytosol] + Chloride [extracellular space] -> Chloride [cytosol] + 2 Iodide [extracellular space]
   Genes: ND

110. TCE5502
   Iodide [extracellular space] <-> Iodide [cytosol]
   Genes: ND

111. TCE0457
   Bicarbonate [cytosol] + 2 Chloride [extracellular space] -> Bicarbonate [extracellular space] + 2 Chloride [cytosol]
   Genes: ND

112. TCE5341
   Sulfate [cytosol] + Quinolinate [extracellular space] <-> Quinolinate [cytosol] + Sulfate [extracellular space]
   Genes: ND

113. TCM1042
   Quinolinate [cytosol] <-> Quinolinate [mitochondrion]
   Genes: ND

114. TCE0486
   2 Sodium [extracellular space] + Sulfate [extracellular space] <-> Sulfate [cytosol] + 2 Sodium [cytosol]
   Genes: ND

115. TCM0201
   Sulfate [mitochondrion] + L-Malate [cytosol] <-> L-Malate [mitochondrion] + Sulfate [cytosol]
   Genes: ND

116. TCM0217
   Sulfite [mitochondrion] + L-Malate [cytosol] <-> L-Malate [mitochondrion] + Sulfite [cytosol]
   Genes: ND

117. TCM0212
   Thiosulfate [mitochondrion] + L-Malate [cytosol] <-> L-Malate [mitochondrion] + Thiosulfate [cytosol]
   Genes: ND

118. TCM1282
   Phosphate [mitochondrion] + L-Malate [cytosol] <-> Phosphate [cytosol] + L-Malate [mitochondrion]
   Genes: ND

119. TCM1045
   Succinate [mitochondrion] + L-Malate [cytosol] <-> L-Malate [mitochondrion] + Succinate [cytosol]
   Genes: ND

120. TCM0109
   2-Oxoglutarate [mitochondrion] + L-Malate [cytosol] <-> 2-Oxoglutarate [cytosol] + L-Malate [mitochondrion]
   Genes: ND

121. TCM5510
   2-Oxoglutarate [mitochondrion] + 2-Oxoadipate [cytosol] <-> 2-Oxoglutarate [cytosol] + 2-Oxoadipate [mitochondrion]
   Genes: ND

122. TCM1073
   2-Oxoadipate [mitochondrion] -> 2-Oxoadipate [cytosol]
   Genes: ND

123. TCE5347
   2-Oxoadipate [cytosol] + 2-Oxoglutarate [extracellular space] <-> 2-Oxoglutarate [cytosol] + 2-Oxoadipate [extracellular space]
   Genes: ND

124. TCE1121
   2-Oxoglutarate [extracellular space] <-> 2-Oxoglutarate [cytosol]
   Genes: ND

125. TCE1159
   Succinate [extracellular space] <-> Succinate [cytosol]
   Genes: ND

126. TCM1043
   Fumarate [mitochondrion] + Succinate [cytosol] -> Succinate [mitochondrion] + Fumarate [cytosol]
   Genes: ND

127. TCE1186
   Fumarate [extracellular space] <-> Fumarate [cytosol]
   Genes: ND

128. TCM0118
   Fumarate [cytosol] + Thiosulfate [mitochondrion] <-> Fumarate [mitochondrion] + Thiosulfate [cytosol]
   Genes: ND

129. TCM0207
   Phosphate [mitochondrion] + Fumarate [cytosol] <-> Phosphate [cytosol] + Fumarate [mitochondrion]
   Genes: ND

130. TCM0139
   Fumarate [cytosol] + Sulfite [mitochondrion] <-> Fumarate [mitochondrion] + Sulfite [cytosol]
   Genes: ND

131. TCM0181
   Fumarate [cytosol] + Sulfate [mitochondrion] <-> Fumarate [mitochondrion] + Sulfate [cytosol]
   Genes: ND

132. TCE0622
   3 Sodium [extracellular space] + Sulfate [extracellular space] <-> Sulfate [cytosol] + 3 Sodium [cytosol]
   Genes: ND

133. TCE5369
   Sulfite [cytosol] + Sodium [cytosol] <-> Sodium [extracellular space] + Sulfite [extracellular space]
   Genes: ND

134. TCE0673
   3 Sodium [extracellular space] + Thiosulfate [extracellular space] <-> Thiosulfate [cytosol] + 3 Sodium [cytosol]
   Genes: ND

135. TCM1071
   Fumarate [cytosol] + FADH2 [mitochondrion] -> FAD [mitochondrion] + Succinate [cytosol]
   Genes: ND

136. TCM0104
   Phosphate [mitochondrion] + Succinate [cytosol] <-> Phosphate [cytosol] + Succinate [mitochondrion]
   Genes: ND

137. TCE1127
   Sulfate [extracellular space] -> Sulfate [cytosol]
   Genes: ND

138. TCE5036
   hydroxide ion [cytosol] <-> hydroxide ion [extracellular space]
   Genes: NA

139. TCE5344
   trans-4-Hydroxycinnamate [cytosol] + hydroxide ion [extracellular space] <-> hydroxide ion [cytosol] + trans-4-Hydroxycinnamate [extracellular space]
   Genes: ND

140. TCE0709
   hydroxide ion [cytosol] + 5-Formyltetrahydrofolate [extracellular space] <-> hydroxide ion [extracellular space] + 5-Formyltetrahydrofolate [cytosol]
   Genes: ND

141. TCE0621
   hydroxide ion [cytosol] + 5,6,7,8-Tetrahydrofolate [extracellular space] <-> 5,6,7,8-Tetrahydrofolate [cytosol] + hydroxide ion [extracellular space]
   Genes: ND

142. TCM1290
   5,6,7,8-Tetrahydrofolate [cytosol] <-> 5,6,7,8-Tetrahydrofolate [mitochondrion]
   Genes: ND

143. TCE1161
   L-Malate [extracellular space] <-> L-Malate [cytosol]
   Genes: ND

144. TCE5330
   4-Hydroxy-2-quinolinecarboxylic acid [extracellular space] <-> 4-Hydroxy-2-quinolinecarboxylic acid [cytosol]
   Genes: ND

145. TCE5331
   D-Glycerate 2-phosphate [extracellular space] <-> D-Glycerate 2-phosphate [cytosol]
   Genes: ND

146. TCE5332
   3-Phospho-D-glycerate [extracellular space] <-> 3-Phospho-D-glycerate [cytosol]
   Genes: ND

147. TCE5333
   Choline phosphate [extracellular space] <-> Choline phosphate [cytosol]
   Genes: ND

148. TCE5334
   3-(4-Hydroxyphenyl)pyruvate [extracellular space] <-> 3-(4-Hydroxyphenyl)pyruvate [cytosol]
   Genes: ND

149. TCM1037
   3-(4-Hydroxyphenyl)pyruvate [cytosol] <-> 3-(4-Hydroxyphenyl)pyruvate [mitochondrion]
   Genes: ND

150. TCE5335
   N-Carbamoyl-L-aspartate [extracellular space] <-> N-Carbamoyl-L-aspartate [cytosol]
   Genes: ND

151. TCE5336
   N-Formimidoyl-L-glutamate [cytosol] <-> N-Formimidoyl-L-glutamate [extracellular space]
   Genes: ND

152. TCE5337
   Glycerol 3-phosphate [extracellular space] <-> Glycerol 3-phosphate [cytosol]
   Genes: ND

153. TCM1288
   Glycerol 3-phosphate [cytosol] -> Glycerol 3-phosphate [mitochondrion]
   Genes: ND

154. TCE5339
   Dihydroxyacetone phosphate [extracellular space] <-> Dihydroxyacetone phosphate [cytosol]
   Genes: ND

155. TCE5340
   Homogentisate [cytosol] <-> Homogentisate [extracellular space]
   Genes: ND

156. TCE5343
   Phenylpyruvate [extracellular space] <-> Phenylpyruvate [cytosol]
   Genes: ND

157. TCE5345
   Tryptamine [cytosol] <-> Tryptamine [extracellular space]
   Genes: ND

158. TCE5346
   L-2-Aminoadipate [extracellular space] <-> L-2-Aminoadipate [cytosol]
   Genes: ND

159. TCE5348
   Orotate [extracellular space] <-> Orotate [cytosol]
   Genes: ND

160. TCE5349
   3-Hydroxyanthranilate [extracellular space] <-> 3-Hydroxyanthranilate [cytosol]
   Genes: ND

161. TCE5350
   4-Trimethylammoniobutanoate [cytosol] + Sodium [cytosol] <-> Sodium [extracellular space] + 4-Trimethylammoniobutanoate [extracellular space]
   Genes: ND

162. TCE5351
   3-Ureidoisobutyrate [cytosol] <-> 3-Ureidoisobutyrate [extracellular space]
   Genes: ND

163. TCE5352
   4-Acetamidobutanoate [extracellular space] <-> 4-Acetamidobutanoate [cytosol]
   Genes: ND

164. TCE5353
   Ethanolamine phosphate [extracellular space] <-> Ethanolamine phosphate [cytosol]
   Genes: ND

165. TCE5354
   Tyramine [cytosol] <-> Tyramine [extracellular space]
   Genes: ND

166. TCE5355
   Urocanate [cytosol] <-> Urocanate [extracellular space]
   Genes: ND

167. TCE5356
   Anthranilate [extracellular space] <-> Anthranilate [cytosol]
   Genes: ND

168. TCE5357
   N-Carbamoyl-beta-alanine [extracellular space] <-> N-Carbamoyl-beta-alanine [cytosol]
   Genes: ND

169. TCE5358
   (S)-3-Methyl-2-oxopentanoate [extracellular space] <-> (S)-3-Methyl-2-oxopentanoate [cytosol]
   Genes: ND

170. TCM1098
   (S)-3-Methyl-2-oxopentanoate [cytosol] <-> (S)-3-Methyl-2-oxopentanoate [mitochondrion]
   Genes: ND

171. TCE5359
   4-Methyl-2-oxopentanoate [extracellular space] <-> 4-Methyl-2-oxopentanoate [cytosol]
   Genes: ND

172. TCM0170
   4-Methyl-2-oxopentanoate [cytosol] -> 4-Methyl-2-oxopentanoate [mitochondrion]
   Genes: ND

173. TCE5360
   5,6-Dihydrothymine [cytosol] <-> 5,6-Dihydrothymine [extracellular space]
   Genes: ND

174. TCE5361
   2 Sodium [extracellular space] + 5-Oxoproline [extracellular space] <-> 5-Oxoproline [cytosol] + 2 Sodium [cytosol]
   Genes: ND

175. TCE5362
   3-Methyl-2-oxobutanoate [extracellular space] <-> 3-Methyl-2-oxobutanoate [cytosol]
   Genes: ND

176. TCM1034
   3-Methyl-2-oxobutanoate [cytosol] <-> 3-Methyl-2-oxobutanoate [mitochondrion]
   Genes: ND

177. TCE5363
   5,6-dihydrouracil [cytosol] <-> 5,6-dihydrouracil [extracellular space]
   Genes: ND

178. TCE5364
   3-Hydroxy-2-methylpropanoate [cytosol] <-> 3-Hydroxy-2-methylpropanoate [extracellular space]
   Genes: ND

179. TCE5365
   2-Oxobutanoate [extracellular space] <-> 2-Oxobutanoate [cytosol]
   Genes: ND

180. TCM5059
   2-Oxobutanoate [cytosol] -> 2-Oxobutanoate [mitochondrion]
   Genes: ND

181. TCM5058
   2-Oxobutanoate [mitochondrion] -> 2-Oxobutanoate [cytosol]
   Genes: ND

182. TCE5366
   Succinic semialdehyde [cytosol] <-> Succinic semialdehyde [extracellular space]
   Genes: ND

183. TCE5367
   Sodium [extracellular space] + D-Glyceraldehyde [extracellular space] <-> D-Glyceraldehyde [cytosol] + Sodium [cytosol]
   Genes: ND

184. TCE5368
   3-Hydroxypropanoate [cytosol] <-> 3-Hydroxypropanoate [extracellular space]
   Genes: ND

185. TCE5370
   Aminoacetone [extracellular space] <-> Aminoacetone [cytosol]
   Genes: ND

186. TCE5371
   Glyoxylate [cytosol] -> Glyoxylate [extracellular space]
   Genes: ND

187. TCE5372
   Ethanolamine [extracellular space] <-> Ethanolamine [cytosol]
   Genes: ND

188. TCE5373
   Fe3+ [cytosol] -> Fe3+ [extracellular space]
   Genes: ND

189. TCE5374
   Formaldehyde [extracellular space] <-> Formaldehyde [cytosol]
   Genes: ND

190. TCM0134
   Formaldehyde [mitochondrion] <-> Formaldehyde [cytosol]
   Genes: ND

191. TCE5375
   ATP [cytosol] <-> ATP [extracellular space]
   Genes: ND

192. TCE5376
   Reduced glutathione [cytosol] -> Reduced glutathione [extracellular space]
   Genes: ND

193. TCE5377
   Procollagen 5-hydroxy-L-lysine [cytosol] <-> Procollagen 5-hydroxy-L-lysine [extracellular space]
   Genes: ND

194. TCE5378
   galactosyl glucosyl ceramide [cytosol] <-> galactosyl glucosyl ceramide [extracellular space]
   Genes: ND

195. TCE5379
   Phosphatidylinositol [cytosol] -> Phosphatidylinositol [extracellular space]
   Genes: ND

196. TCE5380
   Hexanoyl-CoA (n-C6:0CoA) [cytosol] <-> Hexanoyl-CoA (n-C6:0CoA) [extracellular space]
   Genes: ND

197. TCE5381
   triacylglycerol [extracellular space] <-> triacylglycerol [cytosol]
   Genes: ND

198. TCE5382
   phosphatidylglycerol [extracellular space] <-> phosphatidylglycerol [cytosol]
   Genes: ND

199. TCE5383
   glucocerebroside [cytosol] <-> glucocerebroside [extracellular space]
   Genes: ND

200. TCE5386
   Lysophosphatidylcholine [extracellular space] <-> Lysophosphatidylcholine [cytosol]
   Genes: ND

201. TCE5389
   Prostaglandin H2 [extracellular space] <-> Prostaglandin H2 [cytosol]
   Genes: ND

202. TCE5390
   ATP [cytosol] + H2O [cytosol] + w-hydroxyl leukotriene B4 [cytosol] -> ADP [cytosol] + H+ [cytosol] + Phosphate [cytosol] + w-hydroxyl leukotriene B4 [extracellular space]
   Genes: ND

203. TCE5391
   monoacylglycerol 2 [extracellular space] <-> monoacylglycerol 2 [cytosol]
   Genes: ND

204. TCE5392
   Leukotriene B4 [extracellular space] <-> Leukotriene B4 [cytosol]
   Genes: ND

205. TCE5393
   5-Hydroperoxy-6-trans-8,11,14-cis-eicosatetraenoate [cytosol] <-> 5-Hydroperoxy-6-trans-8,11,14-cis-eicosatetraenoate [extracellular space]
   Genes: ND

206. TCE5394
   Leukotriene A4 [extracellular space] <-> Leukotriene A4 [cytosol]
   Genes: ND

207. TCE5395
   R total 2 position [extracellular space] <-> R total 2 position [cytosol]
   Genes: ND

208. TCE5396
   R total [extracellular space] <-> R total [cytosol]
   Genes: ND

209. TCE5397
   ATP [cytosol] + H2O [cytosol] + gamma-L-Glutamyl-L-cysteine [cytosol] -> ADP [cytosol] + H+ [cytosol] + Phosphate [cytosol] + gamma-L-Glutamyl-L-cysteine [extracellular space]
   Genes: ND

210. TCE5398
   Sphinganine [extracellular space] <-> Sphinganine [cytosol]
   Genes: ND

211. TCE5399
   Sphingosine [cytosol] <-> Sphingosine [extracellular space]
   Genes: ND

212. TCE5404
   S-Adenosyl-L-methionine [cytosol] <-> S-Adenosyl-L-methionine [extracellular space]
   Genes: ND

213. TCE5405
   Sodium [extracellular space] + Nicotinate [extracellular space] <-> Nicotinate [cytosol] + Sodium [cytosol]
   Genes: ND

214. TCE5408
   Putrescine [extracellular space] <-> Putrescine [cytosol]
   Genes: ND

215. TCE5410
   Spermidine [cytosol] <-> Spermidine [extracellular space]
   Genes: ND

216. TCE5411
   Spermine [extracellular space] <-> Spermine [cytosol]
   Genes: ND

217. TCE5412
   Thymidine [extracellular space] <-> Thymidine [cytosol]
   Genes: ND

218. TCM0213
   Thymidine [cytosol] <-> Thymidine [mitochondrion]
   Genes: ND

219. TCE5413
   tetradecanoate (n-C14:0) [extracellular space] <-> tetradecanoate (n-C14:0) [cytosol]
   Genes: ND

220. TCE5414
   Xanthosine [extracellular space] <-> Xanthosine [cytosol]
   Genes: ND

221. TCE5416
   L-3-Amino-isobutanoate [extracellular space] <-> L-3-Amino-isobutanoate [cytosol]
   Genes: ND

222. TCE5109
   globoside [cytosol] <-> globoside [extracellular space]
   Genes: ND

223. TCE1189
   L-Histidine [extracellular space] <-> L-Histidine [cytosol]
   Genes: ND

224. TCM1054
   L-Histidine [mitochondrion] <-> L-Histidine [cytosol]
   Genes: ND

225. TCE1182
   Phosphate [extracellular space] <-> Phosphate [cytosol]
   Genes: ND

226. TCE1184
   L-Lysine [extracellular space] <-> L-Lysine [cytosol]
   Genes: ND

227. TCM0089
   L-Lysine [cytosol] <-> L-Lysine [mitochondrion]
   Genes: ND

228. TCE1185
   Xanthine [extracellular space] <-> Xanthine [cytosol]
   Genes: ND

229. TCM0214
   ADP [mitochondrion] + dATP [cytosol] -> ADP [cytosol] + dATP [mitochondrion]
   Genes: ND

230. TCM0216
   ATP [mitochondrion] + dATP [cytosol] -> ATP [cytosol] + dATP [mitochondrion]
   Genes: ND

231. TCM0210
   Octanoyl-CoA (n-C8:0CoA) [cytosol] -> Octanoyl-CoA (n-C8:0CoA) [mitochondrion]
   Genes: ND

232. TCM0195
   CDP diacylglycerol [cytosol] <-> CDP diacylglycerol [mitochondrion]
   Genes: ND

233. TCM0192
   beta-Alanine [cytosol] <-> beta-Alanine [mitochondrion]
   Genes: ND

234. TCE0360
   octadecanoate (n-C18:0) [extracellular space] <-> octadecanoate (n-C18:0) [cytosol]
   Genes: ND

235. TCE0440
   Urea [extracellular space] <-> Urea [cytosol]
   Genes: ND

236. TCE0441
   Deoxyinosine [extracellular space] <-> Deoxyinosine [cytosol]
   Genes: ND

237. TCE0648
   D-Fructose [extracellular space] <-> D-Fructose [cytosol]
   Genes: ND

238. TCE0447
   Androsterone [extracellular space] <-> Androsterone [cytosol]
   Genes: ND

239. TCE0382
   L-Isoleucine [extracellular space] <-> L-Isoleucine [cytosol]
   Genes: ND

240. TCM0132
   L-Isoleucine [cytosol] <-> L-Isoleucine [mitochondrion]
   Genes: ND

241. TCE0508
   L-Valine [extracellular space] <-> L-Valine [cytosol]
   Genes: ND

242. TCM0135
   L-Valine [cytosol] <-> L-Valine [mitochondrion]
   Genes: ND

243. TCE0504
   Fe2+ [extracellular space] -> Fe2+ [cytosol]
   Genes: ND

244. TCM0169
   Fe2+ [cytosol] -> Fe2+ [mitochondrion]
   Genes: ND

245. TCE0507
   Hydrogen cyanide [extracellular space] <-> Hydrogen cyanide [cytosol]
   Genes: ND

246. TCM0059
   Hydrogen cyanide [cytosol] <-> Hydrogen cyanide [mitochondrion]
   Genes: ND

247. TCE1164
   L-Glutamate [extracellular space] <-> L-Glutamate [cytosol]
   Genes: ND

248. TCM5095
   L-Glutamate [cytosol] + L-Aspartate [mitochondrion] <-> L-Glutamate [mitochondrion] + L-Aspartate [cytosol]
   Genes: ND

249. TCE1117
   L-Aspartate [extracellular space] <-> L-Aspartate [cytosol]
   Genes: ND

250. TCM0075
   L-Aspartate [cytosol] + 3-Sulfino-L-alanine [mitochondrion] <-> L-Aspartate [mitochondrion] + 3-Sulfino-L-alanine [cytosol]
   Genes: ND

251. TCM1284
   L-Glutamate [cytosol] <-> L-Glutamate [mitochondrion]
   Genes: ND

252. TCE1169
   (R)-Pantothenate [extracellular space] <-> (R)-Pantothenate [cytosol]
   Genes: ND

253. TCM0064
   Formate [mitochondrion] <-> Formate [cytosol]
   Genes: ND

254. TCE1202
   Formate [extracellular space] <-> Formate [cytosol]
   Genes: ND

255. TCM0144
   Aminoacetone [mitochondrion] -> Aminoacetone [cytosol]
   Genes: ND

256. TCM0143
   ATP [mitochondrion] + dGTP [cytosol] -> ATP [cytosol] + dGTP [mitochondrion]
   Genes: ND

257. TCM0069
   10-Formyltetrahydrofolate [cytosol] <-> 10-Formyltetrahydrofolate [mitochondrion]
   Genes: ND

258. TCE0752
   2 Sodium [extracellular space] + Glycine betaine [extracellular space] <-> 2 Sodium [cytosol] + Glycine betaine [cytosol]
   Genes: ND

259. TCM0106
   Glycine betaine [mitochondrion] <-> Glycine betaine [cytosol]
   Genes: ND

260. TCE0757
   Choline [extracellular space] <-> Choline [cytosol]
   Genes: ND

261. TCM0196
   Choline [cytosol] <-> Choline [mitochondrion]
   Genes: ND

262. TCE0758
   L-Phenylalanine [extracellular space] <-> L-Phenylalanine [cytosol]
   Genes: ND

263. TCM1075
   L-Phenylalanine [mitochondrion] <-> L-Phenylalanine [cytosol]
   Genes: ND

264. TCE0619
   Guanine [extracellular space] <-> Guanine [cytosol]
   Genes: ND

265. TCM1076
   Guanine [cytosol] <-> Guanine [mitochondrion]
   Genes: ND

266. TCE0618
   D-3-Amino-isobutanoate [cytosol] -> D-3-Amino-isobutanoate [extracellular space]
   Genes: ND

267. TCE0591
   Dehydroascorbate [extracellular space] <-> Dehydroascorbate [cytosol]
   Genes: ND

268. TCE0597
   Methanol [extracellular space] <-> Methanol [cytosol]
   Genes: ND

269. TCE0612
   5alpha-Dihydrotestosterone [extracellular space] <-> 5alpha-Dihydrotestosterone [cytosol]
   Genes: ND

270. TCE0615
   7-alpha,25-Dihydroxycholesterol [cytosol] <-> 7-alpha,25-Dihydroxycholesterol [extracellular space]
   Genes: ND

271. TCE1300
   Ethanol [extracellular space] <-> Ethanol [cytosol]
   Genes: ND

272. TCM1048
   Ethanol [cytosol] <-> Ethanol [mitochondrion]
   Genes: ND

273. TCE1301
   O2 [extracellular space] <-> O2 [cytosol]
   Genes: ND

274. TCE1302
   Acetaldehyde [extracellular space] <-> Acetaldehyde [cytosol]
   Genes: ND

275. TCM0073
   Acetaldehyde [mitochondrion] <-> Acetaldehyde [cytosol]
   Genes: ND

276. TCE1303
   L-Proline [extracellular space] <-> L-Proline [cytosol]
   Genes: ND

277. TCM1291
   L-Proline [cytosol] <-> L-Proline [mitochondrion]
   Genes: ND

278. TCE1305
   Xylitol [extracellular space] <-> Xylitol [cytosol]
   Genes: ND